gapfilled_cpd00016_c0 (C-CoMP-STC/GEM-mit1002): Pentose phosphate pathway
Organism: an organism or community that the file does not name
21 reactions and 14 genes.
The model file names no subsystems; reactions are grouped by the subsystem or pathway that their identifiers have in BiGG, VMH, KEGG or MetaCyc, so a group may be only a fragment of its pathway.

1. ATP:D-ribose 5-phosphotransferase (rxn00772_c0), EC 2.7.1.15
   ATP + D-Ribose => ADP + H+ + ribose-5-phosphate  (cytosol)
   Genes: 2885

2. D-ribose-5-phosphate aldose-ketose-isomerase (rxn00777_c0), EC 5.3.1.6
   ribose-5-phosphate <=> D-Ribulose5-phosphate  (cytosol)
   Genes: 2889

3. D-Ribulose-5-phosphate 3-epimerase (rxn01116_c0), EC 5.1.3.1
   D-Ribulose5-phosphate <=> D-Xylulose5-phosphate  (cytosol)
   Genes: 425

4. Sedoheptulose-7-phosphate:D-glyceraldehyde-3-phosphate glycolaldehyde transferase (rxn01200_c0), EC 2.2.1.1
   Glyceraldehyde3-phosphate + Sedoheptulose7-phosphate <=> ribose-5-phosphate + D-Xylulose5-phosphate  (cytosol)
   Genes: 839

5. ATP:D-ribose-5-phosphate diphosphotransferase (rxn00770_c0), EC 2.7.6.1
   ATP + ribose-5-phosphate <=> AMP + H+ + PRPP  (cytosol)
   Genes: 1447 or 1448

6. D-Ribose 1,5-phosphomutase (rxn00778_c0), EC 5.4.2.2, 5.4.2.7
   Ribose 1-phosphate <=> ribose-5-phosphate  (cytosol)

7. D-ribose-5-phosphate aldose-ketose-isomerase (rxn15114_c0), EC 5.3.1.6
   alpha-D-Ribose 5-phosphate <=> D-Ribulose5-phosphate  (cytosol)

8. D-arabino-hex-3-ulose-6-phosphate formaldehyde-lyase (D-ribulose-5-phosphate-forming) (rxn03643_c0), EC 4.1.2.43
   Formaldehyde + D-Ribulose5-phosphate <=> D-arabino-6-Phospho-hex-3-ulose  (cytosol)

9. D-arabino-hex-3-ulose-6-phosphate isomerase (rxn16622_c0), EC 5.3.1.27
   D-arabino-6-Phospho-hex-3-ulose <=> 6-O-phosphonato-beta-D-fructofuranose  (cytosol)

10. TRANSALDOL-RXN (rxn29919_c0), EC 2.2.1.2
   Glyceraldehyde3-phosphate + Sedoheptulose7-phosphate <=> D-Erythrose4-phosphate + 6-O-phosphonato-beta-D-fructofuranose  (cytosol)

11. sedoheptulose-7-phosphate:D-glyceraldehyde-3-phosphate glyceronetransferase (rxn01333_c0), EC 2.2.1.2
   Glyceraldehyde3-phosphate + Sedoheptulose7-phosphate <=> D-fructose-6-phosphate + D-Erythrose4-phosphate  (cytosol)
   Genes: 2976

12. Deoxyribokinase (rxn01987_c0), EC 2.7.1.15
   ADP + H+ + deoxyribose-5-phosphate <=> ATP + Thyminose  (cytosol)
   Genes: 2885

13. beta-D-Glucose-6-phosphate:NADP+ 1-oxoreductase (rxn01975_c0), EC 1.1.1.49
   NADP + beta-D-Glucose 6-phosphate <=> NADPH + H+ + 6-phospho-D-glucono-1-5-lactone  (cytosol)

14. 6-Phospho-D-glucono-1,5-lactone lactonohydrolase (rxn01476_c0), EC 3.1.1.31
   H2O + 6-phospho-D-glucono-1-5-lactone => H+ + 6-Phospho-D-gluconate  (cytosol)
   Genes: 2323

15. 6-Phospho-D-gluconate hydro-lyase(2-dehydro-3-deoxy-6-phospho-D-gluconate-forming) (rxn01477_c0), EC 4.2.1.12
   6-Phospho-D-gluconate => H2O + 2-Keto-3-deoxy-6-phosphogluconate  (cytosol)
   Genes: 2322

16. 2-dehydro-3-deoxy-D-gluconate-6-phosphate D-glyceraldehyde-3-phosphate-lyase (rxn03884_c0), EC 4.1.2.-, 4.1.2.14
   2-Keto-3-deoxy-6-phosphogluconate <=> Pyruvate + Glyceraldehyde3-phosphate  (cytosol)
   Genes: 2320 or 2349

17. 6-Phospho-D-gluconate:NADP+ 2-oxidoreductase (decarboxylating) (rxn01115_c0), EC 1.1.1.351, 1.1.1.44
   NADP + 6-Phospho-D-gluconate => NADPH + CO2 + D-Ribulose5-phosphate  (cytosol)
   Genes: 2314

18. 6-Phospho-D-gluconate hydro-lyase(2-dehydro-3-deoxy-6-phospho-D-gluconate-forming) (rxn15296_c0), EC 4.2.1.12
   6-Phospho-D-gluconate => H2O + 2-Dehydro-3-deoxy-D-galactonate 6-phosphate  (cytosol)
   Genes: 2322

19. ATP:D-Gluconate 6-phosphotransferase (rxn01275_c0), EC 2.7.1.12
   ATP + GLCN <=> ADP + H+ + 6-Phospho-D-gluconate  (cytosol)

20. D-gluconate hydro-lyase (2-dehydro-3-deoxy-D-gluconate-forming) (rxn01121_c0), EC 4.2.1.140, 4.2.1.39
   GLCN => H2O + 2-keto-3-deoxygluconate  (cytosol)

21. ATP:2-dehydro-3-deoxy-D-gluconate 6-phosphotransferase (rxn01123_c0), EC 2.7.1.178, 2.7.1.45
   ATP + 2-keto-3-deoxygluconate => ADP + H+ + 2-Keto-3-deoxy-6-phosphogluconate  (cytosol)
   Genes: 3194 or 2350